Lactobacillus delbrueckii subsp. delbrueckii strain KACC 13439 (Tjmoutinho/Lactobacillus): Drug metabolism - cytochrome P450
Organism: Lactobacillus delbrueckii subsp. delbrueckii
3 reactions and 3 genes.
The model file names no subsystems; reactions are grouped by the subsystem or pathway that their identifiers have in BiGG, VMH, KEGG or MetaCyc, so a group may be only a fragment of its pathway.

reaction | equation | compartment | EC | gene rule | PMID
rxn11838_c: 4-hydroxy-5-phenyltetrahydro-1,3-oxazin-2-one:NAD+ oxidoreductase | NAD + 4-Hydroxy-5-phenyltetrahydro-1,3-oxazin-2-one <-> NADH + H+ + 5-Phenyl-1,3-oxazinane-2,4-dione | cytosol | 1.1.1.1 | 83684_._4_._peg_._1500 or 83684_._4_._peg_._842 or 83684_._4_._peg_._935 | -
rxn11809_c: alcophosphamide:NAD+ oxidoreductase | NADH + H+ + Aldophosphamide <-> NAD + Alcophosphamide | cytosol | 1.1.1.1 | 83684_._4_._peg_._1500 or 83684_._4_._peg_._842 or 83684_._4_._peg_._935 | -
rxn11834_c: 2-phenyl-1,3-propanediol monocarbamate:NAD+ oxidoreductase | NAD + 2-Phenyl-1,3-propanediol monocarbamate <-> NADH + H+ + 3-Carbamoyl-2-phenylpropionaldehyde | cytosol | 1.1.1.1 | 83684_._4_._peg_._1500 or 83684_._4_._peg_._842 or 83684_._4_._peg_._935 | -

Genes: 83684_._4_._peg_._1500, 83684_._4_._peg_._842, 83684_._4_._peg_._935